One subsystem of AGORA2 Streptococcus pneumoniae GA40563, a genome-scale metabolic model of Streptococcus pneumoniae GA40563, version 2.01: 6 reactions and 6 genes.

reaction | equation | compartment | EC | gene rule | PMID
Cytidine Deaminase | Cytidine + H2O + H+ → Ammonium + Uridine | cytosol | 3.5.4.5 | CN30_RS07405 | -
Pyrimidine-Nucleoside Phosphorylase (Uracil) | phosphate + Uridine ⇌ alpha-D-Ribose 1-phosphate + uracil | cytosol | 2.4.2.2, 2.4.2.3 | CN30_RS04040 | -
DCMP Deaminase | dCMP + H2O + H+ ⇌ dUMP + Ammonium | cytosol | 3.5.4.12 | CN30_RS06955 | -
Deoxycytidine Deaminase | Deoxycytidine + H2O + H+ → Deoxyuridine + Ammonium | cytosol | 3.5.4.5 | CN30_RS07405 | -
NAD dependent dihydoorotic acid dehydrogenase | (S)-dihydroorotate + NAD+ → H+ + NADH + Orotate | cytosol | - | 760806.3.915_10.peg or 760806.3.916_11.peg | -
DUTP Diphosphatase | dUTP + H2O → dUMP + H+ + Diphosphate | cytosol | 3.6.1.-, 3.6.1.23, 3.6.1.9 | CN30_RS03795 | -

Genes: CN30_RS07405, CN30_RS06955, 760806.3.915_10.peg, 760806.3.916_11.peg, CN30_RS03795, CN30_RS04040

Subsystem: Pyrimidine catabolism